Riboflavin metabolism in Leptospira interrogans serovar Copenhageni
Subsystem of 44275.5 (emmamglass/PATHGENN), a genome-scale metabolic model of Leptospira interrogans serovar Copenhageni. It holds 11 reactions and 8 genes.
The model file names no subsystems; reactions are grouped by the subsystem or pathway that their identifiers have in BiGG, VMH, KEGG or MetaCyc, so a group may be only a fragment of its pathway.
Identifiers like lil:LA_1144 are KEGG genes, often of other species, which seem to stand in for this genome's matching genes.

- 5-Amino-6--5-phosphoribitylaminouracil + NADP <=> NADPH + H+ + 5-Amino-6--5-phosphoribosylaminouracil in the cytosol. 5-Amino-6-(5-Phosphoribitylamino)Uracil:Nadp+ 1'-Oxidoreductase (EC 1.1.1.193), encoded by lil:LA_1144.
- H2O + 5-Amino-6--5-phosphoribitylaminouracil => Phosphate + 4--1-D-Ribitylamino-5-aminouracil in the cytosol. 5-amino-6-(5-phosphoribitylamino)uracil phosphatase (EC 3.1.3.-, 3.1.3.104), encoded by bcoh:BC6307_04420.
- 4--1-D-Ribitylamino-5-aminouracil + 3-4-dihydroxy-2-butanone4-phosphate => 6-7-Dimethyl-8--1-D-ribityllumazine + 2 H2O + Phosphate + H+ in the cytosol. 5-amino-6-(D-ribitylamino)uracil butanedionetransferase (EC 2.5.1.78), encoded by lic:LIC_10403.
- H+ + 2 6-7-Dimethyl-8--1-D-ribityllumazine => Riboflavin + 4--1-D-Ribitylamino-5-aminouracil in the cytosol. 6,7-Dimethyl-8-(1-D-ribityl)lumazine:6,7-dimethyl-8-(1-D-ribityl) (EC 2.5.1.9), encoded by lil:LA_1145.
- Riboflavin + ATP <=> ADP + FMN in the cytosol. ATP:riboflavin 5'-phosphotransferase (EC 2.7.1.26), encoded by sbr:SY1_23010 or lic:LIC_10728.
- ATP + FMN => PPi + FAD in the cytosol. ATP:FMN adenylyltransferase (EC 2.7.7.2), encoded by sbr:SY1_23010 or lic:LIC_10728.
- D-Ribulose5-phosphate => Formate + H+ + 3-4-dihydroxy-2-butanone4-phosphate in the cytosol. 3,4-Dihydroxy-2-butanone 4-phosphate synthase (EC 4.1.99.12), encoded by lil:LA_1147.
- 3 H2O + GTP => PPi + Formate + 3 H+ + 2,5-Diamino-6-(5'-phosphoribosylamino)-4-pyrimidineone in the cytosol. GTP 7,8-8,9-dihydrolase (diphosphate-forming) (EC 3.5.4.25), encoded by lil:LA_1147.
- 2,5-Diamino-6-(5'-phosphoribosylamino)-4-pyrimidineone + H2O + H+ => 5-Amino-6--5-phosphoribosylaminouracil + NH3 in the cytosol. 2,5-Diamino-6-hydroxy-4-(5-phosphoribosylamino)-pyrimidine 2-aminohydrolase (EC 3.5.4.26), encoded by lil:LA_1144.
- NADH + H+ + 2,5-Diamino-6-(5'-phosphoribosylamino)-4-pyrimidineone <=> 2,5-diamino-6-ribitylamino-4(3H)-pyrimidinone 5'-phosphate + NAD in the cytosol. 2,5-Diamino-6-(5-Phospho-D-Ribitylamino)Pyrimidin-4(3H)-One:Nad+ 1'-Oxidoreductase (EC 1.1.1.302), encoded by lie:LIF_A3207.
- NADPH + H+ + 2,5-Diamino-6-(5'-phosphoribosylamino)-4-pyrimidineone <=> NADP + 2,5-diamino-6-ribitylamino-4(3H)-pyrimidinone 5'-phosphate in the cytosol. 2,5-Diamino-6-(5-Phospho-D-Ribitylamino)Pyrimidin-4(3H)-One:Nadp+ 1'-Oxidoreductase (EC 1.1.1.302), encoded by lie:LIF_A3207.

Genes: sbr:SY1_23010, lic:LIC_10728, lil:LA_1144, lie:LIF_A3207, lic:LIC_10403, lil:LA_1145, bcoh:BC6307_04420, lil:LA_1147